filtered-Reactions.tbl (DriesClose/Validation-PaRMMoSaHN): methanogenesis from acetate
Organism: an organism or community that the file does not name
5 reactions and 5 genes.

reaction | equation | compartment | EC | gene rule | PMID
acetyl-CoA:phosphate acetyltransferase | Phosphate + Acetyl-CoA <=> CoA + Acetylphosphate | cytosol | 2.3.1.8 | KMAKEL_00480 | -
ATP:acetate phosphotransferase | ATP + Acetate <=> ADP + Acetylphosphate | cytosol | 2.7.2.1 | KMAKEL_00475 | -
acetyl-CoA:corrinoid protein O-acetyltransferase | 2 H+ + Acetyl-CoA + Corrinoid <=> CoA + CO + Methylcorrinoid | cytosol | 2.3.1.169 | KMAKEL_16320 or KMAKEL_16325 | -
carbon-monoxide,water:ferredoxin oxidoreductase | H2O + 2 Oxidizedferredoxin + CO <=> CO2 + 3 H+ + 2 Reducedferredoxin | cytosol | 1.2.7.4 | KMAKEL_16310 | -
carbon monoxide dehydrogenase/acetyl-CoA synthase (CODH/ACS) | H+ + Acetyl-CoA + H4MPT => CoA + CO + 5-Methyl-H4MPT | cytosol | 2.3.1.169 | KMAKEL_16310 or KMAKEL_16320 or KMAKEL_16325 | -